Streptococcus infantarius subsp. infantarius ATCC BAA-102 (cgj-tang/MAMBO_MCMC_run): genome-scale metabolic model of Streptococcus infantarius subsp. infantarius
File Streptococcus_52.xml in the GitHub repository cgj-tang/MAMBO_MCMC_run.

The model has 984 reactions, 884 metabolites and 636 genes. Metabolites by compartment: cytosol 768, extracellular 116.
The model file names no subsystems; reactions are grouped by the subsystem or pathway that their identifiers have in BiGG, VMH, KEGG or MetaCyc, so a group may be only a fragment of its pathway.

Subsystems (reactions, genes):
- Exchange and demand reactions: 107, 0
- Glycerophospholipid metabolism: 106, 11
- Transport: 62, 71
- Fatty acid synthesis: 55, 5
- Transport, extracellular: 53, 25
- Nucleotide Salvage Pathway: 52, 33
- Cofactor and Prosthetic Group Biosynthesis: 49, 44
- Cell Envelope Biosynthesis: 42, 21
- Alternate Carbon Metabolism: 34, 36
- Cell wall biosynthesis: 32, 11
- Purine and Pyrimidine Biosynthesis: 22, 26
- Valine, leucine, and isoleucine metabolism: 19, 14
- Glycolysis / Gluconeogenesis: 19, 25
- Arginine and proline metabolism: 18, 24
- Tyrosine, Tryptophan, and Phenylalanine Metabolism: 18, 22
- Reactions with no subsystem: 15, 10
- Peptide metabolism: 15, 2
- Folate Metabolism: 14, 11
- Exchange/demand reaction: 13, 118
- Nucleotide interconversion: 12, 6
- Histidine metabolism: 12, 13
- Pyrimidine synthesis: 12, 2
- Methionine Metabolism: 9, 8
- Threonine and Lysine Metabolism: 9, 8
- Pentose phosphate pathway: 9, 8
- Methionine and cysteine metabolism: 8, 11
- Pyruvate metabolism: 8, 12
- Alanine and Aspartate Metabolism: 8, 12
- Galactose metabolism: 7, 7
- Starch and sucrose metabolism: 7, 2
- Oxidative Phosphorylation: 7, 5
- Lysine metabolism: 5, 2
- Citric Acid Cycle: 5, 4
- Butanoate metabolism: 5, 6
- Purine catabolism: 4, 2
- Membrane Lipid Metabolism: 4, 3
- NAD Metabolism: 4, 3
- Glutamate metabolism: 4, 6
- Peptidoglycan Metabolism: 4, 3
- TETRAHYDROBIOPTERIN METABOLISM: 4, 3
- Pentose and glucuronate interconversions: 3, 5
- Amino Acid Metabolism: 3, 5
- Nucleotide Metabolism: 3, 4
- Cysteine Metabolism: 3, 3
- Glycine, serine, alanine, and threonine metabolism: 3, 4
- Squalene and cholesterol synthesis: 3, 3
- COA SYNTHESIS: 3, 3
- Glycine and Serine Metabolism: 3, 3
- Anaplerotic Reactions: 3, 3
- Energy Production and Conversion: 2, 6
- Phenylalanine, tyrosine and tryptophan biosynthesis: 2, 3
- Biotin metabolism: 2, 3
- Nitrogen metabolism: 2, 2
- Aminosugar metabolism: 2, 3
- Purine metabolism: 2, 2
- Pyrimidine metabolism: 2, 2
- Folate biosynthesis: 2, 2
- Riboflavin metabolism: 2, 2
- Fructose and mannose metabolism: 2, 2
- Purine synthesis: 2, 2
- Lipopolysaccharide biosynthesis: 2, 2
- Cholesterol metabolism: 2, 1
- Inositol phosphate metabolism: 2, 1
- Gluconeogenesis: 2, 1
- Thiamine metabolism: 2, 2
- Tryptophan metabolism: 2, 2
- Benzoate degradation: 1, 1
- Carbohydrate Metabolism: 1, 1
- Other Amino Acid Metabolism: 1, 1
- Vitamin B6 metabolism: 1, 0
- Respiration: 1, 8
- Aminobenzoate degradation: 1, 1
- Transport, Inner Membrane: 1, 3
- Tetrahydrobiopterin: 1, 2
- Porphyrin and chlorophyll metabolism: 1, 1
- Peptidoglycan biosynthesis: 1, 1
- Glyoxylate Metabolism: 1, 0
- Glyoxylate and dicarboxylate metabolism: 1, 0
- Methylglyoxal Metabolism: 1, 1
- Alternate Carbon and Nitrogen source, Dipeptide Metabolism: 1, 2
- Glutathione metabolism: 1, 2
- Amino acids and related molecules: 1, 2
- Phenylalanine metabolism: 1, 1
- ATP-driven transport: 1, 1
- Nucleotides and nucleic acids: 1, 1
- Nicotinate and nicotinamide metabolism: 1, 1
- Ubiquinone and other terpenoid-quinone biosynthesis: 1, 2
- ORN transport: 1, 1
- CoA Biosynthesis: 1, 1
- Raffinose Metabolism: 1, 3
- LIPOATE METABOLISM: 1, 1
- ROS Detoxification: 1, 1
- Plant polysaccharide degradation: 1, 1
- Cofactor and Prosthetic Group Metabolism: 1, 1
- Sulfur metabolism: 1, 2
- Aminosugars metabolism: 1, 1
- UREA CYCLE: 1, 7

Biomass reaction biomass0: 0.0078094 acyl carrier protein + 0.092476 Peptidoglycan polymer (n subunits) + 0.50006 L-alanine + 0.0078094 S-Adenosyl-L-methionine + 0.28827 L-argininium(1+) + 0.23468 L-asparagine + 0.23468 L-aspartate(1-) + 40.1701 ATP + 0.0078094 calcium(2+) + 0.0078094 Chloride + 0.0078094 Coenzyme A + 0.0078094 Co2+ + 0.12988 CTP + 0.0078094 Cu2+ + 0.08898 L-cysteine + 0.011747 dATP + 0.011747 dCTP + 0.011747 dGTP + DNA replication + 0.011747 dTTP + 0.0078094 Flavin adenine dinucleotide oxidized + 0.0078094 Fe2+ + 0.0078094 Fe3+ + 0.25601 L-glutamine + 0.25601 L-glutamate(1-) + 0.5958 Glycine + 0.2091 GTP + 34.7965 Water + 0.092623 L-histidine + 0.28255 L-isoleucine + 0.0078094 potassium + 0.43866 L-leucine + 0.33355 L-lysinium(1+) + 0.14934 L-methionine + 0.0078094 magnesium + 0.0078094 Mn2+ + 0.0078094 Nicotinamide adenine dinucleotide + 0.0078094 Nicotinamide adenine dinucleotide phosphate + 0.18056 L-phenylalanine + 0.21543 L-proline + Protein biosynthesis + 0.0078094 Pyridoxal 5'-phosphate + 0.0078094 Riboflavin + RNA transcription + 0.2097 L-serine + 0.0078094 sulfate + 0.24665 L-threonine + 0.055157 L-tryptophan + 0.13425 L-tyrosine + 0.092476 Undecaprenyl diphosphate + 0.14027 UTP + 0.4116 L-valine + 0.0078094 Zinc => 0.092476 Peptidoglycan polymer (n-1 subunits) + 40 ADP + 0.0078094 apoprotein + Produced biomass + 40 proton + 39.9922 hydrogenphosphate + 0.6024 Diphosphate